Caffeine metabolism in Streptomyces sp. SirexAA-E
Subsystem of Path2Models BMID000000141675, a genome-scale metabolic model of Streptomyces sp. SirexAA-E. It holds 1 reaction and 1 gene.
The model assigns no subsystems; reactions are grouped by the KEGG pathway of their KEGG reaction, so a group may be only a fragment of its pathway. Arrows are two-way because the pipeline did not curate directions.

1. R07981 (MNXR60597_i), EC 1.7.3.3
   2 H2O + 1,3,7-trimethyluric acid + dioxygen <-> CO(2) + hydrogen peroxide + 3,6,8-Trimethylallantoin  (intracellular)
   Genes: SACTE_5453
   KEGG R07981